Mismatch repair - Rhizobium sp. AB2/73
KEGG pathway rhib03430
Organism: Rhizobium sp. AB2/73 (Prokaryotes > Bacteria > Alphaproteobacteria > Rhizobium)
Genes are placed on KEGG's reference pathway by orthology. The organism may not use every step.
Class: Genetic Information Processing > Replication and repair

Genes:
  mutS (I8E17_00145): (GenBank) DNA mismatch repair protein MutS [K03555]
  mutL (I8E17_02090): (GenBank) DNA mismatch repair endonuclease MutL [K03572]
  I8E17_01155: ATP-dependent helicase [K03657; EC 5.6.2.4]
  I8E17_09650: UvrD-helicase domain-containing protein [K03657; EC 5.6.2.4]
  I8E17_18805: exodeoxyribonuclease VII large subunit [K03601; EC 3.1.11.6]
  I8E17_02470: exodeoxyribonuclease VII small subunit [K03602; EC 3.1.11.6]
  recJ (I8E17_06760): (GenBank) single-stranded-DNA-specific exonuclease RecJ [K07462; EC 3.1.-.-]
  I8E17_07400: single-stranded DNA-binding protein [K03111]
  dnaE (I8E17_05040): (GenBank) DNA polymerase III subunit alpha [K02337; EC 2.7.7.7]
  I8E17_19430: DNA polymerase III subunit beta [K02338; EC 2.7.7.7]
  I8E17_17625: DNA polymerase III subunit gamma/tau [K02343; EC 2.7.7.7]
  I8E17_16920: DNA polymerase III subunit delta [K02340; EC 2.7.7.7]
  I8E17_07555: DNA polymerase III subunit delta' [K02341; EC 2.7.7.7]
  dnaQ (I8E17_16985): (GenBank) DNA polymerase III subunit epsilon [K02342; EC 2.7.7.7]
  I8E17_04275: DNA polymerase III subunit chi [K02339; EC 2.7.7.7]
  ligA (I8E17_09785): (GenBank) NAD-dependent DNA ligase LigA [K01972; EC 6.5.1.2]
